Transport, extracellular in Homo sapiens (part 8 of 11)
Subsystem of refData_noConstraints (opencobra/cobratoolbox), a genome-scale metabolic model of Homo sapiens. It holds 1550 reactions and 255 genes.

- leukotriene C4(2-) [extracellular space] <-> leukotriene C4(2-) [cytosol]. Organic anion transporter 5 Utilized transport, encoded by SLC22A10. PMID 11023036, 12739169, 12856180, 12883891, 1554704, 18021224, 4553030, 793184, 8725559, 8781017.
- Bicarbonate [cytosol] + leukotriene C4(2-) [extracellular space] + S-glutathionyl-2-4-dinitrobenzene [cytosol] -> Bicarbonate [extracellular space] + leukotriene C4(2-) [cytosol] + S-glutathionyl-2-4-dinitrobenzene [extracellular space]. Resistance-Nodulation-Cell Division (RND) TCDB:2.A.60.1.5, encoded by SLCO1B1. PMID 11076396, 14579113. Closed in the default model.
- Bicarbonate [cytosol] + leukotriene C4(2-) [extracellular space] + S-glutathionyl-ethacrynic-acid [cytosol] -> Bicarbonate [extracellular space] + leukotriene C4(2-) [cytosol] + S-glutathionyl-ethacrynic-acid [extracellular space]. Resistance-Nodulation-Cell Division (RND) TCDB:2.A.60.1.5, encoded by SLCO1B1. PMID 11076396, 14579113. Closed in the default model.
- Bicarbonate [cytosol] + estrone 3-sulfate(1-) [extracellular space] + glutathionyl-leuc4 [cytosol] -> Bicarbonate [extracellular space] + estrone 3-sulfate(1-) [cytosol] + glutathionyl-leuc4 [extracellular space]. Resistance-Nodulation-Cell Division (RND) TCDB:2.A.60.1.5, encoded by SLCO1B1. PMID 11076396, 14579113. Closed in the default model.
- Bicarbonate [cytosol] + estrone 3-sulfate(1-) [extracellular space] + S-glutathionyl-2-4-dinitrobenzene [cytosol] -> Bicarbonate [extracellular space] + estrone 3-sulfate(1-) [cytosol] + S-glutathionyl-2-4-dinitrobenzene [extracellular space]. Resistance-Nodulation-Cell Division (RND) TCDB:2.A.60.1.5, encoded by SLCO1B1. PMID 11076396, 14579113. Closed in the default model.
- prostaglandin I2(1-) [extracellular space] <-> prostaglandin I2(1-) [cytosol]. Organic anion transporter 5 Utilized transport, encoded by SLC22A10. PMID 11023036, 12739169, 12856180, 12883891, 1554704, 18021224, 4553030, 793184, 8725559, 8781017.
- prostaglandin H2(1-) [extracellular space] <-> prostaglandin H2(1-) [cytosol]. Organic anion transporter 5 Utilized transport, encoded by SLC22A10. PMID 11023036, 12739169, 12856180, 12883891, 1554704, 18021224, 4553030, 793184, 8725559, 8781017.
- prostaglandin F2alpha(1-) [extracellular space] <-> prostaglandin F2alpha(1-) [cytosol]. prostaglandin uniport, encoded by (SLC22A2) or (SLC22A2) or (SLC22A1). PMID 12827517, 12883891, 9187257. electrogenic, Na indepdendent & rev NJ
- H2O [cytosol] + ATP [cytosol] + prostaglandin E1(1-) [cytosol] -> ADP [cytosol] + H+ [cytosol] + phosphate [cytosol] + prostaglandin E1(1-) [extracellular space]. prostaglandine E1 transport (ATP-dependent), encoded by ABCC4. PMID 11447229, 12637526, 12835412.
- Bicarbonate [cytosol] + prostaglandin E1(1-) [extracellular space] + glutathionyl-leuc4 [cytosol] -> Bicarbonate [extracellular space] + prostaglandin E1(1-) [cytosol] + glutathionyl-leuc4 [extracellular space]. Resistance-Nodulation-Cell Division (RND) TCDB:2.A.60.1.5, encoded by SLCO1B1. PMID 11076396, 14579113. Closed in the default model.
- prostaglandin E1(1-) [extracellular space] <-> prostaglandin E1(1-) [cytosol]. Organic anion transporter 5 Utilized transport, encoded by SLC22A10. PMID 11023036, 12739169, 12856180, 12883891, 1554704, 18021224, 4553030, 793184, 8725559, 8781017.
- Bicarbonate [cytosol] + prostaglandin E1(1-) [extracellular space] + S-glutathionyl-2-4-dinitrobenzene [cytosol] -> Bicarbonate [extracellular space] + prostaglandin E1(1-) [cytosol] + S-glutathionyl-2-4-dinitrobenzene [extracellular space]. Resistance-Nodulation-Cell Division (RND) TCDB:2.A.60.1.5, encoded by SLCO1B1. PMID 11076396, 14579113. Closed in the default model.
- Bicarbonate [cytosol] + prostaglandin E1(1-) [extracellular space] + S-glutathionyl-ethacrynic-acid [cytosol] -> Bicarbonate [extracellular space] + prostaglandin E1(1-) [cytosol] + S-glutathionyl-ethacrynic-acid [extracellular space]. Resistance-Nodulation-Cell Division (RND) TCDB:2.A.60.1.5, encoded by SLCO1B1. PMID 11076396, 14579113. Closed in the default model.
- prostaglandin D2(1-) [extracellular space] <-> prostaglandin D2(1-) [cytosol]. Organic anion transporter 5 Utilized transport, encoded by SLC22A10. PMID 11023036, 12739169, 12856180, 12883891, 1554704, 18021224, 4553030, 793184, 8725559, 8781017.
- leukotriene F4 [extracellular space] <-> leukotriene F4 [cytosol]. leukotriene F4 transport, encoded by SLC22A10.
- leukotriene B4(1-) [extracellular space] <-> leukotriene B4(1-) [cytosol]. leukotriene B4 transport, encoded by SLC22A10.
- leukotriene A4(1-) [extracellular space] <-> leukotriene A4(1-) [cytosol]. leukotriene A4 transport (EC 1.1.1.27), encoded by SLC22A10. PMID 15987839, 9927705.
- Leukotriene D4 [extracellular space] <-> Leukotriene D4 [cytosol]. leukotriene D4 transport, no gene assigned. PMID 10358072, 12507753, 9334206.
- 2 Sodium [extracellular space] + sulfate [extracellular space] <-> 2 Sodium [cytosol] + sulfate [cytosol]. sulfate transport via sodium symport, encoded by SLC13A4. PMID 10535998, 15607730.
- H2O [cytosol] + ATP [cytosol] + sulfate [cytosol] -> ADP [cytosol] + H+ [cytosol] + phosphate [cytosol] + sulfate [extracellular space]. Active transport, no gene assigned. PMID 15297262.
- oxalate(2-) [cytosol] + 2 sulfate [extracellular space] -> oxalate(2-) [extracellular space] + 2 sulfate [cytosol]. sulfate transport via oxalate countertransport (2:1), encoded by (SLC26A6) or (SLC26A6) or (SLC26A6). PMID 12759755.
- Bicarbonate [cytosol] + sulfate [extracellular space] -> Bicarbonate [extracellular space] + sulfate [cytosol]. Zinc (Zn2+)-Iron (Fe2+) Permease (ZIP), TCDB:2.A.53.2.2, encoded by SLC26A1. PMID 12759755.
- H2O [cytosol] + ATP [cytosol] + taurocholate [cytosol] -> ADP [cytosol] + H+ [cytosol] + phosphate [cytosol] + taurocholate [extracellular space]. ABC bile acid transporter, encoded by ABCC3 or ABCB11 or ABCC3 or ABCC3 or ABCC11. PMID 9738950, 9806540, 9813153. for bile acid secretion into bile NJ
- 2 Sodium [extracellular space] + taurocholate [extracellular space] -> 2 Sodium [cytosol] + taurocholate [cytosol]. taurocholate transport via sodium cotransport, encoded by (SLC10A1) or (SLC10A2). PMID 12851823, 7592981, 8132774, 9109432. electrogenic uptake NJ
- taurocholate [extracellular space] <-> taurocholate [cytosol]. bile acid intracellular transport, no gene assigned. unknown mechanism, however bile acids need to be secreted out of the cell NJ
- Sodium [extracellular space] + taurocholate [extracellular space] -> Sodium [cytosol] + taurocholate [cytosol]. Na(+)/bile acid cotransporter Active transport, encoded by SLC10A1. PMID 6469982.
- Sodium [extracellular space] + Chloride [extracellular space] -> Sodium [cytosol] + Chloride [cytosol]. Na+-Cl- cotransport, encoded by SLC12A3. PMID 12739168, 8528245, 8670281, 8812482.
- Sodium [extracellular space] + Chloride [extracellular space] + Taurine [extracellular space] -> Sodium [cytosol] + Chloride [cytosol] + Taurine [cytosol]. Neurotransmitter:Sodium Symporter (NSS) TCDB:2.A.22.3.3, encoded by SLC6A6. PMID 12719981.
- 2 Sodium [extracellular space] + Taurine [extracellular space] <-> 2 Sodium [cytosol] + Taurine [cytosol]. taurine transport (sodium symport) (2:1), encoded by SLC6A6. PMID 12719981.
- Taurine [cytosol] -> Taurine [extracellular space]. exit of taurine from the enterocytes, no gene assigned. PMID 14992263. taurine is an osmolyte that aids in osmoregulation. Reactive oxygen species (ROS) and eicosanoids activate tyrosine-kinase cascade, resulting in activation of volume sensitive taurine channel. Further ROS causes membrane permeabilization that results in taruine loss.
- 2 Sodium [extracellular space] + Chloride [extracellular space] + Taurine [extracellular space] -> 2 Sodium [cytosol] + Chloride [cytosol] + Taurine [cytosol]. transport of taurine into the intestinal cells by beta transport system, encoded by SLC6A6. PMID 19074966, 2206910, 1324004, 16956961, 15166008, 18195088. beta transporter system requires chloride ions for optimal uptake of amino acids into the cells. Expressed on both apical and basolateral membranes of renal cells. Transports taurine and beta alanine. (PMID: 18195088)
- H+ [extracellular space] + Taurine [extracellular space] -> H+ [cytosol] + Taurine [cytosol]. transport of taurine into the intestinal cells by PAT1, encoded by SLC36A1. PMID 19074966, 18195088, 18400692, 15345686, 17123464. PAT2 is strongly expressed in heart and lung and more weakly in kidney and muscle (PMID:18400692). PAT2 doest not strongly discriminate between L and D isomers (PMID: 18400692). PAT1 proton-amino acid co-transporter with 1:1 stoichiometry, does not discriminate between L and D isomers, located on the apical membrane of kidney and intestine (PMID: 18400692, PMID: 18195088).
- 2 Sodium [extracellular space] + beta-alanine [extracellular space] + Chloride [extracellular space] -> 2 Sodium [cytosol] + beta-alanine [cytosol] + Chloride [cytosol]. transport of beta alanine into the intestinal cells by beta transport system, encoded by SLC6A6. PMID 19074966, 2206910, 1324004, 16956961, 15166008, 18195088. beta transporter system requires chloride ions for optimal uptake of amino acids into the cells. Expressed on both apical and basolateral membranes of renal cells. Transports taurine and beta alanine. (PMID: 18195088)
- H2O [cytosol] + ATP [cytosol] + beta-alanine [cytosol] -> ADP [cytosol] + H+ [cytosol] + phosphate [cytosol] + beta-alanine [extracellular space]. B-alanine secretion via secretory vesicle (ATP driven), encoded by SLC32A1. PMID 12750892, 15383652. SAB This reaction represents the ATP driven secretion of glu from the cell.  It leaves out the vesicle because a compartment is not available for that. ATP demand is not known for sure stoichiometrically, but 1:1 H coupling ratio is assumed, which could translate to 3 b-ala/ATP.
- beta-alanine [cytosol] <-> beta-alanine [extracellular space]. Amino acid transporter ATB0+ Facilitated diffusion, no gene assigned. PMID 10721894, 11787643, 12269802, 12504794, 16955229, 17401668, 18599538, 3132542, 487087, 551321, 6418146, 7731061, 8010975, 8382624, 8654117, 8899554, 911815, 917262.
- H+ [extracellular space] + beta-alanine [extracellular space] -> H+ [cytosol] + beta-alanine [cytosol]. transport of beta alanine by PAT1 in renal and intestinal cells, encoded by SLC36A1. PMID 17123464, 18400692, 15345686, 18195088. PAT1 proton-amino acid co-transporter with 1:1 stoichiometry, does not discriminate between L and D isomers, located on the apical membrane of kidney and intestine (PMID: 18400692, PMID: 18195088).
- acetoacetate [cytosol] + Formate [extracellular space] <-> acetoacetate [extracellular space] + Formate [cytosol]. Major Facilitator(MFS) TCDB:2.A.1.13.1, encoded by SLC16A1. PMID 12739169.
- H+ [extracellular space] + acetoacetate [extracellular space] <-> H+ [cytosol] + acetoacetate [cytosol]. acetoacetate transport via proton symport, encoded by (SLC16A1) or (SLC16A7). PMID 10510291, 11101640, 12739169, 7835905, 8476015, 9425115, 9508842, 9649795, 9786900, 9824713. originally named AACTP NCD
- acetoacetate [cytosol] + pyruvate [extracellular space] <-> pyruvate [cytosol] + acetoacetate [extracellular space]. Major Facilitator(MFS) TCDB:2.A.1.13.1, encoded by SLC16A1. PMID 12739169.
- acetoacetate [cytosol] + acetate [extracellular space] <-> acetoacetate [extracellular space] + acetate [cytosol]. Major Facilitator(MFS) TCDB:2.A.1.13.1, encoded by SLC16A1. PMID 12739169.
- H+ [extracellular space] + acetate [extracellular space] <-> H+ [cytosol] + acetate [cytosol]. acetate reversible transport via proton symport, no gene assigned. PMID 9651205.
- 2-Hydroxybutyrate [cytosol] + acetate [extracellular space] <-> 2-Hydroxybutyrate [extracellular space] + acetate [cytosol]. Major Facilitator(MFS) TCDB:2.A.1.13.1, encoded by SLC16A1. PMID 12739169.
- 2-Hydroxybutyrate [extracellular space] + H+ [extracellular space] <-> H+ [cytosol] + 2-Hydroxybutyrate [cytosol]. 2-hydroxybutyrate cotransport with proton, encoded by (SLC16A3) or (SLC16A7) or (SLC16A1). PMID 10510291, 11101640, 12739169, 7835905, 8476015, 9425115, 9508842, 9649795, 9786900, 9824713.
- 2-Hydroxybutyrate [extracellular space] + acetoacetate [cytosol] <-> 2-Hydroxybutyrate [cytosol] + acetoacetate [extracellular space]. Major Facilitator(MFS) TCDB:2.A.1.13.1, encoded by SLC16A1. PMID 12739169.
- 2-Hydroxybutyrate [cytosol] + pyruvate [extracellular space] <-> pyruvate [cytosol] + 2-Hydroxybutyrate [extracellular space]. Major Facilitator(MFS) TCDB:2.A.1.13.1, encoded by SLC16A1. PMID 12739169.
- 2-Hydroxybutyrate [cytosol] + Formate [extracellular space] <-> 2-Hydroxybutyrate [extracellular space] + Formate [cytosol]. Major Facilitator(MFS) TCDB:2.A.1.13.1, encoded by SLC16A1. PMID 12739169.
- 2-Hydroxybutyrate [cytosol] + propionate [extracellular space] <-> 2-Hydroxybutyrate [extracellular space] + propionate [cytosol]. Major Facilitator(MFS) TCDB:2.A.1.13.1, encoded by SLC16A1. PMID 12739169.
- 2-Hydroxybutyrate [cytosol] + (S)-lactate [extracellular space] <-> 2-Hydroxybutyrate [extracellular space] + (S)-lactate [cytosol]. Major Facilitator(MFS) TCDB:2.A.1.13.1, encoded by SLC16A1. PMID 12739169.
- 2-Hydroxybutyrate [cytosol] + butyrate [extracellular space] <-> 2-Hydroxybutyrate [extracellular space] + butyrate [cytosol]. Major Facilitator(MFS) TCDB:2.A.1.13.1, encoded by SLC16A1. PMID 12739169.
- 2-Hydroxybutyrate [cytosol] + all-trans-retinoate [extracellular space] <-> 2-Hydroxybutyrate [extracellular space] + all-trans-retinoate [cytosol]. Major Facilitator(MFS) TCDB:2.A.1.13.1, encoded by SLC16A1. PMID 12739169.
- 2-Hydroxybutyrate [cytosol] + 2-Oxoglutarate [extracellular space] <-> 2-Oxoglutarate [cytosol] + 2-Hydroxybutyrate [extracellular space]. Major Facilitator(MFS) TCDB:2.A.1.13.1, encoded by SLC16A1. PMID 12739169.
- 2-Hydroxybutyrate [cytosol] + (R)-3-hydroxybutyrate [extracellular space] <-> 2-Hydroxybutyrate [extracellular space] + (R)-3-hydroxybutyrate [cytosol]. Major Facilitator(MFS) TCDB:2.A.1.13.1, encoded by SLC16A1. PMID 12739169.
- H+ [extracellular space] + (R)-3-hydroxybutyrate [extracellular space] <-> H+ [cytosol] + (R)-3-hydroxybutyrate [cytosol]. (R)-3-Hydroxybutanoate transport via H+ symport, no gene assigned. PMID 1408469, 16380372.
- (R)-3-hydroxybutyrate [cytosol] + pyruvate [extracellular space] <-> pyruvate [cytosol] + (R)-3-hydroxybutyrate [extracellular space]. Major Facilitator(MFS) TCDB:2.A.1.13.1, encoded by SLC16A1. PMID 12739169.
- 2-Oxoglutarate [extracellular space] + (R)-3-hydroxybutyrate [cytosol] <-> 2-Oxoglutarate [cytosol] + (R)-3-hydroxybutyrate [extracellular space]. Major Facilitator(MFS) TCDB:2.A.1.13.1, encoded by SLC16A1. PMID 12739169.
- 3 Sodium [extracellular space] + 2-Oxoglutarate [extracellular space] <-> 2-Oxoglutarate [cytosol] + 3 Sodium [cytosol]. AKG transport via sodium symport, encoded by (SLC13A3) or (SLC13A3). PMID 10099705, 10794676.
- 2-Oxoglutarate [cytosol] + pyruvate [extracellular space] <-> pyruvate [cytosol] + 2-Oxoglutarate [extracellular space]. Major Facilitator(MFS) TCDB:2.A.1.13.1, encoded by SLC16A1. PMID 12739169.
- Sodium [extracellular space] + 2-Oxoglutarate [extracellular space] -> 2-Oxoglutarate [cytosol] + Sodium [cytosol]. TCDB:2.A.29.2.4 TCDB:2.A.29.16.1, encoded by SLC25A19 or SLC25A21. PMID 11287335, 11327718.
- acetate [cytosol] + 2-Oxoglutarate [extracellular space] <-> 2-Oxoglutarate [cytosol] + acetate [extracellular space]. Major Facilitator(MFS) TCDB:2.A.1.13.1, encoded by SLC16A1. PMID 12739169.
- Sodium [extracellular space] + acetate [extracellular space] -> Sodium [cytosol] + acetate [cytosol]. Active transport, no gene assigned. PMID 12107270, 12739169, 12829793, 17245649, 18375207, 8476015, 8557697, 9786900.
- acetate [cytosol] + pyruvate [extracellular space] <-> pyruvate [cytosol] + acetate [extracellular space]. Major Facilitator(MFS) TCDB:2.A.1.13.1, encoded by SLC16A1. PMID 12739169.
- acetate [extracellular space] + Formate [cytosol] <-> acetate [cytosol] + Formate [extracellular space]. Major Facilitator(MFS) TCDB:2.A.1.13.1, encoded by SLC16A1. PMID 12739169.
- propionate [cytosol] + acetate [extracellular space] <-> acetate [cytosol] + propionate [extracellular space]. Major Facilitator(MFS) TCDB:2.A.1.13.1, encoded by SLC16A1. PMID 12739169.
- acetate [extracellular space] + (S)-lactate [cytosol] <-> acetate [cytosol] + (S)-lactate [extracellular space]. Major Facilitator(MFS) TCDB:2.A.1.13.1, encoded by SLC16A1. PMID 12739169.
- acetate [extracellular space] + butyrate [cytosol] <-> acetate [cytosol] + butyrate [extracellular space]. Major Facilitator(MFS) TCDB:2.A.1.13.1, encoded by SLC16A1. PMID 12739169.
- acetate [extracellular space] + all-trans-retinoate [cytosol] <-> acetate [cytosol] + all-trans-retinoate [extracellular space]. Major Facilitator(MFS) TCDB:2.A.1.13.1, encoded by SLC16A1. PMID 12739169.
- acetate [extracellular space] + (R)-3-hydroxybutyrate [cytosol] <-> acetate [cytosol] + (R)-3-hydroxybutyrate [extracellular space]. Major Facilitator(MFS) TCDB:2.A.1.13.1, encoded by SLC16A1. PMID 12739169.
- (R)-3-hydroxybutyrate [cytosol] + Formate [extracellular space] <-> (R)-3-hydroxybutyrate [extracellular space] + Formate [cytosol]. Major Facilitator(MFS) TCDB:2.A.1.13.1, encoded by SLC16A1. PMID 12739169.
- (R)-3-hydroxybutyrate [cytosol] + propionate [extracellular space] <-> propionate [cytosol] + (R)-3-hydroxybutyrate [extracellular space]. Major Facilitator(MFS) TCDB:2.A.1.13.1, encoded by SLC16A1. PMID 12739169.
- acetoacetate [extracellular space] + (R)-3-hydroxybutyrate [cytosol] <-> acetoacetate [cytosol] + (R)-3-hydroxybutyrate [extracellular space]. Major Facilitator(MFS) TCDB:2.A.1.13.1, encoded by SLC16A1. PMID 12739169.
- acetoacetate [cytosol] + propionate [extracellular space] <-> acetoacetate [extracellular space] + propionate [cytosol]. Major Facilitator(MFS) TCDB:2.A.1.13.1, encoded by SLC16A1. PMID 12739169.
- acetoacetate [cytosol] + (S)-lactate [extracellular space] <-> acetoacetate [extracellular space] + (S)-lactate [cytosol]. Major Facilitator(MFS) TCDB:2.A.1.13.1, encoded by SLC16A1. PMID 12739169.
- acetoacetate [cytosol] + all-trans-retinoate [extracellular space] <-> acetoacetate [extracellular space] + all-trans-retinoate [cytosol]. Major Facilitator(MFS) TCDB:2.A.1.13.1, encoded by SLC16A1. PMID 12739169.
- acetoacetate [cytosol] + 2-Oxoglutarate [extracellular space] <-> 2-Oxoglutarate [cytosol] + acetoacetate [extracellular space]. Major Facilitator(MFS) TCDB:2.A.1.13.1, encoded by SLC16A1. PMID 12739169.
- acetoacetate [extracellular space] + butyrate [cytosol] <-> acetoacetate [cytosol] + butyrate [extracellular space]. Major Facilitator(MFS) TCDB:2.A.1.13.1, encoded by SLC16A1. PMID 12739169.
- H+ [extracellular space] + butyrate [extracellular space] <-> H+ [cytosol] + butyrate [cytosol]. Butyrate transport via proton symport, reversible, encoded by SLC16A1. PMID 10510291, 11827462, 12739169, 7835905, 8476015, 9508842, 9649795, 9824713.
- butyrate [cytosol] + pyruvate [extracellular space] <-> pyruvate [cytosol] + butyrate [extracellular space]. Major Facilitator(MFS) TCDB:2.A.1.13.1, encoded by SLC16A1. PMID 12739169.
- 2-Oxoglutarate [extracellular space] + butyrate [cytosol] <-> 2-Oxoglutarate [cytosol] + butyrate [extracellular space]. Major Facilitator(MFS) TCDB:2.A.1.13.1, encoded by SLC16A1. PMID 12739169.
- 2-Oxoglutarate [extracellular space] + Formate [cytosol] <-> 2-Oxoglutarate [cytosol] + Formate [extracellular space]. Major Facilitator(MFS) TCDB:2.A.1.13.1, encoded by SLC16A1. PMID 12739169.
- propionate [cytosol] + 2-Oxoglutarate [extracellular space] <-> 2-Oxoglutarate [cytosol] + propionate [extracellular space]. Major Facilitator(MFS) TCDB:2.A.1.13.1, encoded by SLC16A1. PMID 12739169.
- 2-Oxoglutarate [extracellular space] + (S)-lactate [cytosol] <-> 2-Oxoglutarate [cytosol] + (S)-lactate [extracellular space]. Major Facilitator(MFS) TCDB:2.A.1.13.1, encoded by SLC16A1. PMID 12739169.
- 2-Oxoglutarate [extracellular space] + all-trans-retinoate [cytosol] <-> 2-Oxoglutarate [cytosol] + all-trans-retinoate [extracellular space]. Major Facilitator(MFS) TCDB:2.A.1.13.1, encoded by SLC16A1. PMID 12739169.
- all-trans-retinoate [cytosol] <-> all-trans-retinoate [extracellular space]. retinoic acid transport, no gene assigned. PMID 8630327.
- pyruvate [extracellular space] + all-trans-retinoate [cytosol] <-> pyruvate [cytosol] + all-trans-retinoate [extracellular space]. Major Facilitator(MFS) TCDB:2.A.1.13.1, encoded by SLC16A1. PMID 12739169.
- H+ [extracellular space] + pyruvate [extracellular space] <-> H+ [cytosol] + pyruvate [cytosol]. pyruvate reversible transport via proton symport, encoded by (SLC16A3) or (SLC16A7) or (SLC16A1). PMID 10510291, 11101640, 12739169, 7835905, 8476015, 9425115, 9508842, 9649795, 9786900, 9824713.
- Formate [cytosol] + pyruvate [extracellular space] <-> pyruvate [cytosol] + Formate [extracellular space]. Major Facilitator(MFS) TCDB:2.A.1.13.1, encoded by SLC16A1. PMID 12739169.
- propionate [cytosol] + Formate [extracellular space] <-> Formate [cytosol] + propionate [extracellular space]. Major Facilitator(MFS) TCDB:2.A.1.13.1, encoded by SLC16A1. PMID 12739169.
- Formate [extracellular space] + (S)-lactate [cytosol] <-> Formate [cytosol] + (S)-lactate [extracellular space]. Major Facilitator(MFS) TCDB:2.A.1.13.1, encoded by SLC16A1. PMID 12739169.
- butyrate [cytosol] + Formate [extracellular space] <-> butyrate [extracellular space] + Formate [cytosol]. Major Facilitator(MFS) TCDB:2.A.1.13.1, encoded by SLC16A1. PMID 12739169.
- butyrate [cytosol] + propionate [extracellular space] <-> propionate [cytosol] + butyrate [extracellular space]. Major Facilitator(MFS) TCDB:2.A.1.13.1, encoded by SLC16A1. PMID 12739169.
- butyrate [cytosol] + (S)-lactate [extracellular space] <-> butyrate [extracellular space] + (S)-lactate [cytosol]. Major Facilitator(MFS) TCDB:2.A.1.13.1, encoded by SLC16A1. PMID 12739169.
- butyrate [extracellular space] + all-trans-retinoate [cytosol] <-> butyrate [cytosol] + all-trans-retinoate [extracellular space]. Major Facilitator(MFS) TCDB:2.A.1.13.1, encoded by SLC16A1. PMID 12739169.
- (R)-3-hydroxybutyrate [cytosol] + butyrate [extracellular space] <-> (R)-3-hydroxybutyrate [extracellular space] + butyrate [cytosol]. Major Facilitator(MFS) TCDB:2.A.1.13.1, encoded by SLC16A1. PMID 12739169.
- (R)-3-hydroxybutyrate [cytosol] + (S)-lactate [extracellular space] <-> (R)-3-hydroxybutyrate [extracellular space] + (S)-lactate [cytosol]. Major Facilitator(MFS) TCDB:2.A.1.13.1, encoded by SLC16A1. PMID 12739169.
- (R)-3-hydroxybutyrate [cytosol] + all-trans-retinoate [extracellular space] <-> (R)-3-hydroxybutyrate [extracellular space] + all-trans-retinoate [cytosol]. Major Facilitator(MFS) TCDB:2.A.1.13.1, encoded by SLC16A1. PMID 12739169.
- Formate [extracellular space] + all-trans-retinoate [cytosol] <-> Formate [cytosol] + all-trans-retinoate [extracellular space]. Major Facilitator(MFS) TCDB:2.A.1.13.1, encoded by SLC16A1. PMID 12739169.
- propionate [extracellular space] + all-trans-retinoate [cytosol] <-> propionate [cytosol] + all-trans-retinoate [extracellular space]. Major Facilitator(MFS) TCDB:2.A.1.13.1, encoded by SLC16A1. PMID 12739169.
- propionate [cytosol] + pyruvate [extracellular space] <-> pyruvate [cytosol] + propionate [extracellular space]. Major Facilitator(MFS) TCDB:2.A.1.13.1, encoded by SLC16A1. PMID 12739169.
- propionate [extracellular space] -> propionate [cytosol]. Propionate transport, diffusion, no gene assigned. PMID 8135845.
- propionate [extracellular space] + (S)-lactate [cytosol] <-> propionate [cytosol] + (S)-lactate [extracellular space]. Major Facilitator(MFS) TCDB:2.A.1.13.1, encoded by SLC16A1. PMID 12739169.
- H+ [extracellular space] + (S)-lactate [extracellular space] <-> H+ [cytosol] + (S)-lactate [cytosol]. L-lactate reversible transport via proton symport, encoded by (SLC16A7) or (SLC16A8) or (SLC16A1) or (SLC16A3) or (BSG). PMID 10493836, 10510291, 11101640, 11827462, 12739169, 7835905, 8476015, 9425115, 9508842, 9649795, 9786900, 9824713.
- Sodium [extracellular space] + (S)-lactate [extracellular space] <-> Sodium [cytosol] + (S)-lactate [cytosol]. L-lactate reversible transport via sodium symport, encoded by SLC5A8. PMID 8476015, 9425115.
- pyruvate [extracellular space] + (S)-lactate [cytosol] <-> pyruvate [cytosol] + (S)-lactate [extracellular space]. Major Facilitator(MFS) TCDB:2.A.1.13.1, encoded by SLC16A1. PMID 12739169.
- (S)-lactate [extracellular space] + all-trans-retinoate [cytosol] <-> all-trans-retinoate [extracellular space] + (S)-lactate [cytosol]. Major Facilitator(MFS) TCDB:2.A.1.13.1, encoded by SLC16A1. PMID 12739169.
- taurochenodeoxycholate [extracellular space] <-> taurochenodeoxycholate [cytosol]. bile acid intracellular transport, no gene assigned. unknown mechanism, however bile acids need to be secreted out of the cell NJ
- H2O [cytosol] + ATP [cytosol] + taurochenodeoxycholate [cytosol] -> ADP [cytosol] + H+ [cytosol] + phosphate [cytosol] + taurochenodeoxycholate [extracellular space]. ATP-binding Cassette (ABC) TCDB:3.A.1.201.2, encoded by ABCB11. PMID 15297262, 17416343.
- 2 Sodium [extracellular space] + taurochenodeoxycholate [extracellular space] -> 2 Sodium [cytosol] + taurochenodeoxycholate [cytosol]. Glycoside-Pentoside-Hexuronide (GPH):Cation Symporter TCDB:2.A.28.1.1, encoded by SLC10A1. PMID 11076396, 11819755, 17404808, 6384004.
- Bicarbonate [cytosol] + 3beta-hydroxyandrost-5-en-17-one 3-sulfate(1-) [extracellular space] + glutathionyl-leuc4 [cytosol] -> Bicarbonate [extracellular space] + 3beta-hydroxyandrost-5-en-17-one 3-sulfate(1-) [cytosol] + glutathionyl-leuc4 [extracellular space]. Resistance-Nodulation-Cell Division (RND) TCDB:2.A.60.1.5, encoded by SLCO1B1. PMID 11076396, 14579113. Closed in the default model.
- Bicarbonate [cytosol] + bis(beta-glucosyluronate)bilirubin [extracellular space] + glutathionyl-leuc4 [cytosol] -> Bicarbonate [extracellular space] + bis(beta-glucosyluronate)bilirubin [cytosol] + glutathionyl-leuc4 [extracellular space]. Resistance-Nodulation-Cell Division (RND) TCDB:2.A.60.1.5, encoded by SLCO1B1. PMID 11076396, 14579113. Closed in the default model.
- Bicarbonate [cytosol] + Leukotriene D4 [extracellular space] + glutathionyl-leuc4 [cytosol] -> Bicarbonate [extracellular space] + Leukotriene D4 [cytosol] + glutathionyl-leuc4 [extracellular space]. Resistance-Nodulation-Cell Division (RND) TCDB:2.A.60.1.5, encoded by SLCO1B1. PMID 11076396, 14579113. Closed in the default model.
- Bicarbonate [cytosol] + glutathionyl-leuc4 [cytosol] + 20-hydroxy-arachidonate [extracellular space] -> Bicarbonate [extracellular space] + glutathionyl-leuc4 [extracellular space] + 20-hydroxy-arachidonate [cytosol]. Resistance-Nodulation-Cell Division (RND) TCDB:2.A.60.1.5, encoded by SLCO1B1. PMID 11076396, 14579113. Closed in the default model.
- Bicarbonate [cytosol] + glutathionyl-leuc4 [cytosol] + thromboxane-b2 [extracellular space] -> Bicarbonate [extracellular space] + glutathionyl-leuc4 [extracellular space] + thromboxane-b2 [cytosol]. Resistance-Nodulation-Cell Division (RND) TCDB:2.A.60.1.5, encoded by SLCO1B1. PMID 11076396, 14579113. Closed in the default model.
- Bicarbonate [cytosol] + leukotriene A4(1-) [extracellular space] + glutathionyl-leuc4 [cytosol] -> Bicarbonate [extracellular space] + leukotriene A4(1-) [cytosol] + glutathionyl-leuc4 [extracellular space]. Resistance-Nodulation-Cell Division (RND) TCDB:2.A.60.1.5, encoded by SLCO1B1. PMID 11076396, 14579113. Closed in the default model.
- Bicarbonate [cytosol] + leukotriene B4(1-) [extracellular space] + glutathionyl-leuc4 [cytosol] -> Bicarbonate [extracellular space] + leukotriene B4(1-) [cytosol] + glutathionyl-leuc4 [extracellular space]. Resistance-Nodulation-Cell Division (RND) TCDB:2.A.60.1.5, encoded by SLCO1B1. PMID 11076396, 14579113. Closed in the default model.
- Bicarbonate [cytosol] + leukotriene E4(1-) [extracellular space] + glutathionyl-leuc4 [cytosol] -> Bicarbonate [extracellular space] + leukotriene E4(1-) [cytosol] + glutathionyl-leuc4 [extracellular space]. Resistance-Nodulation-Cell Division (RND) TCDB:2.A.60.1.5, encoded by SLCO1B1. PMID 11076396, 14579113. Closed in the default model.
- leukotriene E4(1-) [extracellular space] <-> leukotriene E4(1-) [cytosol]. leukotriene E4 transport, encoded by SLC22A10.
- Bicarbonate [cytosol] + leukotriene F4 [extracellular space] + glutathionyl-leuc4 [cytosol] -> Bicarbonate [extracellular space] + leukotriene F4 [cytosol] + glutathionyl-leuc4 [extracellular space]. Resistance-Nodulation-Cell Division (RND) TCDB:2.A.60.1.5, encoded by SLCO1B1. PMID 11076396, 14579113. Closed in the default model.
- Bicarbonate [cytosol] + mono(glucosyluronic acid)bilirubin(2-) [extracellular space] + glutathionyl-leuc4 [cytosol] -> Bicarbonate [extracellular space] + mono(glucosyluronic acid)bilirubin(2-) [cytosol] + glutathionyl-leuc4 [extracellular space]. Resistance-Nodulation-Cell Division (RND) TCDB:2.A.60.1.5, encoded by SLCO1B1. PMID 11076396, 14579113. Closed in the default model.
- Bicarbonate [cytosol] + glutathionyl-leuc4 [cytosol] + prostaglandin A1(1-) [extracellular space] -> Bicarbonate [extracellular space] + glutathionyl-leuc4 [extracellular space] + prostaglandin A1(1-) [cytosol]. Resistance-Nodulation-Cell Division (RND) TCDB:2.A.60.1.5, encoded by SLCO1B1. PMID 11076396, 14579113. Closed in the default model.
- Bicarbonate [cytosol] + glutathionyl-leuc4 [cytosol] + prostaglandin-a2 [extracellular space] -> Bicarbonate [extracellular space] + glutathionyl-leuc4 [extracellular space] + prostaglandin-a2 [cytosol]. Resistance-Nodulation-Cell Division (RND) TCDB:2.A.60.1.5, encoded by SLCO1B1. PMID 11076396, 14579113. Closed in the default model.
- Bicarbonate [cytosol] + glutathionyl-leuc4 [cytosol] + prostaglandin-b1 [extracellular space] -> Bicarbonate [extracellular space] + glutathionyl-leuc4 [extracellular space] + prostaglandin-b1 [cytosol]. Resistance-Nodulation-Cell Division (RND) TCDB:2.A.60.1.5, encoded by SLCO1B1. PMID 11076396, 14579113. Closed in the default model.
- Bicarbonate [cytosol] + glutathionyl-leuc4 [cytosol] + prostaglandin-b2 [extracellular space] -> Bicarbonate [extracellular space] + glutathionyl-leuc4 [extracellular space] + prostaglandin-b2 [cytosol]. Resistance-Nodulation-Cell Division (RND) TCDB:2.A.60.1.5, encoded by SLCO1B1. PMID 11076396, 14579113. Closed in the default model.
- Bicarbonate [cytosol] + glutathionyl-leuc4 [cytosol] + prostaglandin C1(1-) [extracellular space] -> Bicarbonate [extracellular space] + glutathionyl-leuc4 [extracellular space] + prostaglandin C1(1-) [cytosol]. Resistance-Nodulation-Cell Division (RND) TCDB:2.A.60.1.5, encoded by SLCO1B1. PMID 11076396, 14579113. Closed in the default model.
- Bicarbonate [cytosol] + glutathionyl-leuc4 [cytosol] + prostaglandin-c2 [extracellular space] -> Bicarbonate [extracellular space] + glutathionyl-leuc4 [extracellular space] + prostaglandin-c2 [cytosol]. Resistance-Nodulation-Cell Division (RND) TCDB:2.A.60.1.5, encoded by SLCO1B1. PMID 11076396, 14579113. Closed in the default model.
- Bicarbonate [cytosol] + glutathionyl-leuc4 [cytosol] + prostaglandin-d1 [extracellular space] -> Bicarbonate [extracellular space] + glutathionyl-leuc4 [extracellular space] + prostaglandin-d1 [cytosol]. Resistance-Nodulation-Cell Division (RND) TCDB:2.A.60.1.5, encoded by SLCO1B1. PMID 11076396, 14579113. Closed in the default model.
- Bicarbonate [cytosol] + prostaglandin D2(1-) [extracellular space] + glutathionyl-leuc4 [cytosol] -> Bicarbonate [extracellular space] + prostaglandin D2(1-) [cytosol] + glutathionyl-leuc4 [extracellular space]. Resistance-Nodulation-Cell Division (RND) TCDB:2.A.60.1.5, encoded by SLCO1B1. PMID 11076396, 14579113. Closed in the default model.
- Bicarbonate [cytosol] + glutathionyl-leuc4 [cytosol] + prostaglandin-d3 [extracellular space] -> Bicarbonate [extracellular space] + glutathionyl-leuc4 [extracellular space] + prostaglandin-d3 [cytosol]. Resistance-Nodulation-Cell Division (RND) TCDB:2.A.60.1.5, encoded by SLCO1B1. PMID 11076396, 14579113. Closed in the default model.
- Bicarbonate [cytosol] + glutathionyl-leuc4 [cytosol] + prostaglandin-e3 [extracellular space] -> Bicarbonate [extracellular space] + glutathionyl-leuc4 [extracellular space] + prostaglandin-e3 [cytosol]. Resistance-Nodulation-Cell Division (RND) TCDB:2.A.60.1.5, encoded by SLCO1B1. PMID 11076396, 14579113. Closed in the default model.
- Bicarbonate [cytosol] + glutathionyl-leuc4 [cytosol] + prostaglandin-f1alpha [extracellular space] -> Bicarbonate [extracellular space] + glutathionyl-leuc4 [extracellular space] + prostaglandin-f1alpha [cytosol]. Resistance-Nodulation-Cell Division (RND) TCDB:2.A.60.1.5, encoded by SLCO1B1. PMID 11076396, 14579113. Closed in the default model.
- Bicarbonate [cytosol] + prostaglandin F2alpha(1-) [extracellular space] + glutathionyl-leuc4 [cytosol] -> Bicarbonate [extracellular space] + prostaglandin F2alpha(1-) [cytosol] + glutathionyl-leuc4 [extracellular space]. Resistance-Nodulation-Cell Division (RND) TCDB:2.A.60.1.5, encoded by SLCO1B1. PMID 11076396, 14579113. Closed in the default model.
- Bicarbonate [cytosol] + glutathionyl-leuc4 [cytosol] + prostaglandin-f2beta [extracellular space] -> Bicarbonate [extracellular space] + glutathionyl-leuc4 [extracellular space] + prostaglandin-f2beta [cytosol]. Resistance-Nodulation-Cell Division (RND) TCDB:2.A.60.1.5, encoded by SLCO1B1. PMID 11076396, 14579113. Closed in the default model.
- Bicarbonate [cytosol] + glutathionyl-leuc4 [cytosol] + prostaglandin-g2 [extracellular space] -> Bicarbonate [extracellular space] + glutathionyl-leuc4 [extracellular space] + prostaglandin-g2 [cytosol]. Resistance-Nodulation-Cell Division (RND) TCDB:2.A.60.1.5, encoded by SLCO1B1. PMID 11076396, 14579113. Closed in the default model.
- Bicarbonate [cytosol] + prostaglandin H2(1-) [extracellular space] + glutathionyl-leuc4 [cytosol] -> Bicarbonate [extracellular space] + prostaglandin H2(1-) [cytosol] + glutathionyl-leuc4 [extracellular space]. Resistance-Nodulation-Cell Division (RND) TCDB:2.A.60.1.5, encoded by SLCO1B1. PMID 11076396, 14579113. Closed in the default model.
- Bicarbonate [cytosol] + prostaglandin I2(1-) [extracellular space] + glutathionyl-leuc4 [cytosol] -> Bicarbonate [extracellular space] + prostaglandin I2(1-) [cytosol] + glutathionyl-leuc4 [extracellular space]. Resistance-Nodulation-Cell Division (RND) TCDB:2.A.60.1.5, encoded by SLCO1B1. PMID 11076396, 14579113. Closed in the default model.
- Bicarbonate [cytosol] + estrone 3-sulfate(1-) [extracellular space] + S-glutathionyl-ethacrynic-acid [cytosol] -> Bicarbonate [extracellular space] + estrone 3-sulfate(1-) [cytosol] + S-glutathionyl-ethacrynic-acid [extracellular space]. Resistance-Nodulation-Cell Division (RND) TCDB:2.A.60.1.5, encoded by SLCO1B1. PMID 11076396, 14579113. Closed in the default model.
- Bicarbonate [cytosol] + 3beta-hydroxyandrost-5-en-17-one 3-sulfate(1-) [extracellular space] + S-glutathionyl-ethacrynic-acid [cytosol] -> Bicarbonate [extracellular space] + 3beta-hydroxyandrost-5-en-17-one 3-sulfate(1-) [cytosol] + S-glutathionyl-ethacrynic-acid [extracellular space]. Resistance-Nodulation-Cell Division (RND) TCDB:2.A.60.1.5, encoded by SLCO1B1. PMID 11076396, 14579113. Closed in the default model.
- Bicarbonate [cytosol] + bis(beta-glucosyluronate)bilirubin [extracellular space] + S-glutathionyl-ethacrynic-acid [cytosol] -> Bicarbonate [extracellular space] + bis(beta-glucosyluronate)bilirubin [cytosol] + S-glutathionyl-ethacrynic-acid [extracellular space]. Resistance-Nodulation-Cell Division (RND) TCDB:2.A.60.1.5, encoded by SLCO1B1. PMID 11076396, 14579113. Closed in the default model.
- Bicarbonate [cytosol] + Leukotriene D4 [extracellular space] + S-glutathionyl-ethacrynic-acid [cytosol] -> Bicarbonate [extracellular space] + Leukotriene D4 [cytosol] + S-glutathionyl-ethacrynic-acid [extracellular space]. Resistance-Nodulation-Cell Division (RND) TCDB:2.A.60.1.5, encoded by SLCO1B1. PMID 11076396, 14579113. Closed in the default model.
- Bicarbonate [cytosol] + S-glutathionyl-ethacrynic-acid [cytosol] + 20-hydroxy-arachidonate [extracellular space] -> Bicarbonate [extracellular space] + S-glutathionyl-ethacrynic-acid [extracellular space] + 20-hydroxy-arachidonate [cytosol]. Resistance-Nodulation-Cell Division (RND) TCDB:2.A.60.1.5, encoded by SLCO1B1. PMID 11076396, 14579113. Closed in the default model.
- Bicarbonate [cytosol] + S-glutathionyl-ethacrynic-acid [cytosol] + thromboxane-b2 [extracellular space] -> Bicarbonate [extracellular space] + S-glutathionyl-ethacrynic-acid [extracellular space] + thromboxane-b2 [cytosol]. Resistance-Nodulation-Cell Division (RND) TCDB:2.A.60.1.5, encoded by SLCO1B1. PMID 11076396, 14579113. Closed in the default model.
- Bicarbonate [cytosol] + leukotriene A4(1-) [extracellular space] + S-glutathionyl-ethacrynic-acid [cytosol] -> Bicarbonate [extracellular space] + leukotriene A4(1-) [cytosol] + S-glutathionyl-ethacrynic-acid [extracellular space]. Resistance-Nodulation-Cell Division (RND) TCDB:2.A.60.1.5, encoded by SLCO1B1. PMID 11076396, 14579113. Closed in the default model.
- Bicarbonate [cytosol] + leukotriene B4(1-) [extracellular space] + S-glutathionyl-ethacrynic-acid [cytosol] -> Bicarbonate [extracellular space] + leukotriene B4(1-) [cytosol] + S-glutathionyl-ethacrynic-acid [extracellular space]. Resistance-Nodulation-Cell Division (RND) TCDB:2.A.60.1.5, encoded by SLCO1B1. PMID 11076396, 14579113. Closed in the default model.